One subsystem of KBase model GCF_000184745.1, a genome-scale metabolic model of Variovorax paradoxus EPS: 5 reactions and 11 genes.
The model file names no subsystems; reactions are grouped by the subsystem or pathway that their identifiers have in BiGG, VMH, KEGG or MetaCyc, so a group may be only a fragment of its pathway.

- NADP + (S)-3-Hydroxybutyryl-CoA <=> NADPH + H+ + Acetoacetyl-CoA in the cytosol. (S)-3-Hydroxybutanoyl-CoA:NADP+ oxidoreductase (EC 1.1.1.157), encoded by VARPA_RS28085 and VARPA_RS08225.
- O2 + Protocatechuate => 2 H+ + 3-Carboxy-cis,cis-muconate in the cytosol. Protocatechuate:oxygen 3,4-oxidoreductase (decyclizing) (EC 1.13.11.3), encoded by VARPA_RS25805 or VARPA_RS25800.
- H+ + 4-Carboxymuconolactone => CO2 + 3-oxoadipate-enol-lactone in the cytosol. 4-Carboxymuconolactone carboxy-lyase (EC 4.1.1.44), encoded by VARPA_RS11520 and VARPA_RS21205.
- H2O + 3-oxoadipate-enol-lactone => H+ + 3-Oxoadipate in the cytosol. 4-Carboxymethylbut-3-en-4-olide enol-lactonohydrolase (EC 3.1.1.24), encoded by VARPA_RS11530 and VARPA_RS12325 and VARPA_RS26510.
- 2-Hydroxymuconate => 4-Oxalocrotonate in the cytosol. 4-oxalocrotonate tautomerase (EC 5.3.2.-, 5.3.2.6), encoded by VARPA_RS18280 and VARPA_RS00450.

Genes: VARPA_RS28085, VARPA_RS08225, VARPA_RS25805, VARPA_RS25800, VARPA_RS11520, VARPA_RS21205, VARPA_RS11530, VARPA_RS12325, VARPA_RS26510, VARPA_RS18280, VARPA_RS00450

Subsystem: Benzoate degradation